Lactobacillus salivarius strain KLF005 (Tjmoutinho/Lactobacillus): Methane metabolism
Organism: Ligilactobacillus salivarius
3 reactions and 5 genes.
The model file names no subsystems; reactions are grouped by the subsystem or pathway that their identifiers have in BiGG, VMH, KEGG or MetaCyc, so a group may be only a fragment of its pathway.

- ATP + D-fructose-6-phosphate ⇌ ADP + H+ + D-fructose-1,6-bisphosphate in the cytosol. ATP:D-fructose-6-phosphate 1-phosphotransferase (EC 2.7.1.11), encoded by 1624__SBML_DOTYSBML_DOT__peg_._536 or (1624__SBML_DOTYSBML_DOT__peg_._1882 or 1624__SBML_DOTYSBML_DOT__peg_._711).
- H2O + D-fructose-1,6-bisphosphate → Phosphate + D-fructose-6-phosphate in the cytosol. D-Fructose-1,6-bisphosphate 1-phosphohydrolase (EC 3.1.3.11), encoded by 1624__SBML_DOTYSBML_DOT__peg_._1993.
- D-fructose-1,6-bisphosphate ⇌ Glycerone-phosphate + Glyceraldehyde3-phosphate in the cytosol. D-fructose-1,6-bisphosphate D-glyceraldehyde-3-phosphate-lyase (glycerone-phosphate-forming) (EC 4.1.2.13), encoded by 1624__SBML_DOTYSBML_DOT__peg_._1306.